KBase model GCF_000012665.1: Peptidoglycan biosynthesis
Organism: Oleidesulfovibrio alaskensis G20
7 reactions and 4 genes.
The model file names no subsystems; reactions are grouped by the subsystem or pathway that their identifiers have in BiGG, VMH, KEGG or MetaCyc, so a group may be only a fragment of its pathway.

reaction | equation | compartment | EC | gene rule | PMID
rxn03901_c0: Undecaprenyl-diphosphate phosphohydrolase | H2O + Bactoprenyl diphosphate => Phosphate + 2 H+ + Undecaprenylphosphate | cytosol | 3.6.1.27 | DDE_RS08935 | -
rxn03903_c0: UDPMurAc(oyl-L-Ala-D-gamma-Glu-L-Lys-D-Ala-D-Ala):undecaprenyl-phosphate phospho-N-acetylmuramoyl-pentapeptide-transferase | Undecaprenylphosphate + UDPMurAc(oyl-L-Ala-D-gamma-Glu-L-Lys-D-Ala-D-Ala) <=> UMP + MurAc(oyl-L-Ala-D-gamma-Glu-L-Lys-D-Ala-D-Ala)-diphospho- undecaprenol | cytosol | 2.7.8.13 | DDE_RS04720 | -
rxn03904_c0: UDP-N-acetylmuramoyl-L-alanyl-gamma-D-glutamyl-meso-2,6-diaminopimeloyl-D-alanyl-D-alanine:undecaprenyl-phosphate phospho-N-acetylmuramoyl-pentapeptide-transferase | Undecaprenylphosphate + UDP-N-acetylmuramoyl-L-alanyl-D-glutamyl-6-carboxy-L-lysyl-D-alanyl- D-alanine <=> UMP + Undecaprenyl-diphospho-N-acetylmuramoyl-L-alanyl-D-glutamyl-meso-2-6-diaminopimeloyl-D-alanyl-D-alanine | cytosol | 2.7.8.13 | DDE_RS04720 | -
rxn03408_c0: UDP-N-acetyl-D-glucosamine:undecaprenyl-diphospho-N-acetylmuramoyl-L-alanyl-gamma-D-glutamyl-meso-2,6-diaminopimeloyl-D-alanyl-D-alanine 4-beta-N-acetylglucosaminlytransferase | UDP-N-acetylglucosamine + Undecaprenyl-diphospho-N-acetylmuramoyl-L-alanyl-D-glutamyl-meso-2-6-diaminopimeloyl-D-alanyl-D-alanine <=> UDP + Undecaprenyl-diphospho-N-acetylmuramoyl--N-acetylglucosamine-L-ala-D-glu-meso-2-6-diaminopimeloyl-D-ala-D-ala | cytosol | 2.4.1.227 | DDE_RS04735 | -
rxn03409_c0: Undecaprenyl-diphospho-N-acetylmuramoyl-(N-acetylglucosamine)- | ATP + NH3 + Undecaprenyl-diphospho-N-acetylmuramoyl--N-acetylglucosamine-L-ala-D-glu-meso-2-6-diaminopimeloyl-D-ala-D-ala => ADP + Phosphate + H+ + Undecaprenyl-diphospho-N-acetylmuramoyl-(N-acetylglucosamine)-L-alanyl-D-glutaminyl-meso-2,6-diaminopimeloyl-D-alanyl-D-alanine | cytosol | 6.3.1.2 | DDE_RS00415 | -
rxn03933_c0: UDP-N-acetyl-D-glucosamine:N-acetyl-alpha-D-muramyl(oyl-L-Ala-gamma-D-Glu-L-Lys-D-Ala-D-Ala)-diphosphoundecaprenol 4-beta-N-acetylglucosaminlytransferase | UDP-N-acetylglucosamine + MurAc(oyl-L-Ala-D-gamma-Glu-L-Lys-D-Ala-D-Ala)-diphospho- undecaprenol <=> UDP + Undecaprenyl-diphospho-N-acetylmuramoyl-(N-acetylglucosamine)-L-alanyl-gamma-D-glutamyl-L-lysyl-D-alanyl-D-alanine | cytosol | 2.4.1.227 | DDE_RS04735 | -
rxn03407_c0: Undecaprenyl-diphospho-N-acetylmuramoyl-(N-acetylglucosamine)-L-alanyl-gamma-D-glutamyl-L-lysyl-D-alanyl-D-alanine:ammonia ligase (ADP-forming) | ATP + NH3 + Undecaprenyl-diphospho-N-acetylmuramoyl-(N-acetylglucosamine)-L-alanyl-gamma-D-glutamyl-L-lysyl-D-alanyl-D-alanine => ADP + Phosphate + H+ + Undecaprenyl-diphospho-N-acetylmuramoyl-(N-acetylglucosamine)-L-alanyl-D-isoglutaminyl-L-lysyl-D-alanyl-D-alanine | cytosol | 6.3.5.- | DDE_RS00415 | -

Genes: DDE_RS04735, DDE_RS04720, DDE_RS00415, DDE_RS08935